One subsystem of iCHO3K_cho_prod_generic_unblocked (LewisLabUCSD/iCHO3K), a genome-scale metabolic model of an organism or community that the file does not name: 3 reactions and 4 genes.
The model file names no subsystems; reactions are grouped by the subsystem or pathway that their identifiers have in BiGG, VMH, KEGG or MetaCyc, so a group may be only a fragment of its pathway.

- 2-oxoglutarate + l-phenylalanine <=> l-glutamate(1-) + phenylpyruvate in the cytosol. phenylalanine transaminase (EC 2.6.1.1, 2.6.1.5, 2.6.1.57), encoded by 100762297 or 100750547.
- 2-oxoglutarate + l-tyrosine <=> 3-(4-hydroxyphenyl)pyruvate + l-glutamate(1-) in the cytosol. tyrosine transaminase (EC 2.6.1.1, 2.6.1.5, 2.6.1.57), encoded by 100762297 or 100754678.
- 2 hydrogen peroxide => 2 h2o + o2 in the peroxisome. catalase A, peroxisomal (EC 1.11.1.21, 1.11.1.6), encoded by 100773774.

Subsystem: Tyrosine, Tryptophan, and Phenylalanine Metabolism